# De Novo Triacylglycerol Biosynthesis TG(a-25:0/i-12:0/i-15:0) (SMP0107162, PW108203)

Organism: Rattus norvegicus
Category: Metabolic

## Reactions and transport
1. NADH + Dihydroxyacetone phosphate + Hydrogen Ion => NAD + Glycerol 3-phosphate; catalysed by Glycerol-3-phosphate dehydrogenase [NAD(+)], cytoplasmic (Gpd1l)
2. Anteisopentacosanoyl-CoA + Glycerol 3-phosphate => Coenzyme A + LPA(a-25:0/0:0); catalysed by Glycerol-3-phosphate acyltransferase 2, mitochondrial (Gpat2)
3. Transport: LPA(a-25:0/0:0) [Mitochondrial Outer Membrane] => LPA(a-25:0/0:0) [Endoplasmic Reticulum Membrane]
4. LPA(a-25:0/0:0) + Isododecanoyl-CoA => Coenzyme A + PA(a-25:0/i-12:0); catalysed by 1-acylglycerol-3-phosphate O-acyltransferase 1
5. Water + PA(a-25:0/i-12:0) => DG(a-25:0/i-12:0/0:0) + Phosphate; catalysed by Lipin 2
6. DG(a-25:0/i-12:0/0:0) + Isopentadecanoyl-CoA => Coenzyme A + TG(a-25:0/i-12:0/i-15:0); catalysed by Diacylglycerol O-acyltransferase (Dgat1)

## Linked pathways
Glycolysis via Dihydroxyacetone phosphate

## Proteins
Glycerol-3-phosphate dehydrogenase [NAD(+)] (Gpd1l, D3ZAP9); Glycerol-3-phosphate acyltransferase 2, mitochondrial (Gpat2, D3ZI76); 1-acylglycerol-3-phosphate O-acyltransferase 1; Lipin 2; Diacylglycerol O-acyltransferase 1 (Dgat1, Q9ERM3)

## Metabolites
Anteisopentacosanoyl-CoA; Coenzyme A; DG(a-25:0/i-12:0/0:0); Dihydroxyacetone phosphate; Glycerol 3-phosphate; Hydrogen Ion; Isododecanoyl-CoA; Isopentadecanoyl-CoA; LPA(a-25:0/0:0); NAD; NADH; PA(a-25:0/i-12:0); Phosphate; TG(a-25:0/i-12:0/i-15:0); Water

## Summary
A triglyceride (TG, triacylglycerol, TAG, or triacylglyceride) is an ester derived from glycerol and three fatty acids. Triglycerides are the main constituents of body fat in humans and other animals, as well as vegetable fat. They are also present in the blood to enable the bidirectional transference of adipose fat and blood glucose from the liver, and are a major component of human skin oils (Wikipedia). De novo biosynthesis of triglycerides is also known as the phosphatidic acid pathway, and it is mainly associated with the liver and adipose tissue. All membrane-localized enzymes are coloured dark green in the image. First, dihydroxyacetone phosphate (or glycerone phosphate) from glycolysis is used by the cytosolic enzyme glycerol-3-phosphate dehydrogenase [NAD(+)] to synthesize sn-glycerol 3-phosphate. Second, the mitochondrial outer membrane enzyme glycerol-3-phosphate acyltransferase esterifies an acyl-group to the sn-1 position of sn-glycerol 3-phosphate to form 1-acyl-sn-glycerol 3-phosphate (lysophosphatidic acid or LPA). The next three steps are localized to the endoplasmic reticulum membrane. The enzyme 1-acyl-sn-glycerol-3-phosphate acyltransferase converts LPA into phosphatidic acid (1,2-diacyl-sn-glycerol 3-phosphate) by esterifying an acyl-group to the sn-2 position of the glycerol backbone. Next, magnesium-dependent phosphatidate phosphatase catalyzes the conversion of phosphatidic acid into diacylglycerol. Last, the enzyme diacylglycerol O-acyltransferase synthesizes triacylglycerol from diacylglycerol and a fatty acyl-CoA.